SRR9275185.asm1 (Gibbons-Lab/2021_microbiome_course_data): Fatty acid activation
Organism: an organism or community that the file does not name
7 reactions and 6 genes.
The model file names no subsystems; reactions are grouped by the subsystem or pathway that their identifiers have in BiGG, VMH, KEGG or MetaCyc, so a group may be only a fragment of its pathway.

- ATP + Coenzyme A + Hexadecanoate (n-C16:0) => AMP + Palmitoyl-CoA (n-C16:0CoA) + Diphosphate in the cytosol. Fatty acid  CoA ligase  hexadecanoate (EC 6.2.1.3), encoded by k141_3_12 or k141_46_21 or k141_58_19 or k141_60_79 or k141_69_15.
- ATP + Coenzyme A + Hexadecenoate (n-C16:1) => AMP + Hexadecenoyl-CoA (n-C16:1CoA) + Diphosphate in the cytosol. Fatty acid  CoA ligase  hexadecenoate, encoded by k141_3_12 or k141_46_21 or k141_58_19 or k141_60_79 or k141_69_15.
- ATP + Coenzyme A + Octadecanoate (n-C18:0) => AMP + Diphosphate + Stearoyl-CoA (n-C18:0CoA) in the cytosol. Fatty acid  CoA ligase  octadecanoate (EC 6.2.1.3), encoded by k141_3_12 or k141_46_21 or k141_58_19 or k141_60_79 or k141_69_15.
- ATP + Coenzyme A + Octadecenoate (n-C18:1) => AMP + Octadecenoyl-CoA (n-C18:1CoA) + Diphosphate in the cytosol. Fatty acid  CoA ligase  octadecenoate, encoded by k141_28_164 or k141_3_12 or k141_46_21 or k141_58_19 or k141_60_79 or k141_69_15.
- ATP + Coenzyme A + Vaccenic acid => AMP + Diphosphate + Vaccenyl coenzyme A in the cytosol. Fatty-acid--CoA ligase, encoded by k141_46_21 or k141_69_15.
- ATP + Coenzyme A + Linoleic acid (all cis C18:2) n-6 => AMP + Linoleic coenzyme A + Diphosphate in the cytosol. Linoleic acid:CoA ligase (AMP-forming) (EC 6.2.1.3), encoded by k141_3_12 or k141_46_21 or k141_58_19 or k141_60_79 or k141_69_15.
- ATP + Coenzyme A + Octanoate (n-C8:0) => AMP + Octanoyl-CoA (n-C8:0CoA) + Diphosphate in the cytosol. Fatty-acid--CoA ligase (octanoate) (EC 6.2.1.3), encoded by k141_3_12 or k141_46_21 or k141_58_19 or k141_60_79 or k141_69_15.

Genes: k141_3_12, k141_46_21, k141_58_19, k141_60_79, k141_69_15, k141_28_164